Ac/N-end rule pathway in an organism or community that the file does not name
Subsystem of output_orthofinder_from_CFT073 (PaulineGHG/aucomana), a genome-scale metabolic model of an organism or community that the file does not name. It holds 6 reactions and 1 gene.

1. Methionine aminopeptidase
   an N-terminal-L-methionyl-L-alanyl-[protein] + H2O → an N-terminal L-alanyl-[protein] + L-methionine  (cytosol)
   Genes: SF0158

2. Methionine aminopeptidase
   an N-terminal-L-methionyl-L-cysteinyl-[protein] + H2O → an N-terminal L-cysteinyl-[protein] + L-methionine  (cytosol)
   Genes: SF0158

3. Methionine aminopeptidase
   an N-terminal-L-methionyl-glycyl-[protein] + H2O → an N-terminal glycyl-[protein] + L-methionine  (cytosol)
   Genes: SF0158

4. Methionine aminopeptidase
   an N-terminal-L-methionyl-L-seryl-[protein] + H2O → an N-terminal L-seryl-[protein] + L-methionine  (cytosol)
   Genes: SF0158

5. Methionine aminopeptidase
   an N-terminal-L-methionyl-L-threonyl-[protein] + H2O → an N-terminal L-threonyl-[protein] + L-methionine  (cytosol)
   Genes: SF0158

6. Methionine aminopeptidase
   an N-terminal-L-methionyl-L-valyl-[protein] + H2O → an N-terminal L-valyl-[protein] + L-methionine  (cytosol)
   Genes: SF0158